One subsystem of Path2Models BMID000000141732, a genome-scale metabolic model of Pasteurella multocida (strain HN06): 19 reactions and 20 genes.
The model assigns no subsystems; reactions are grouped by the KEGG pathway of their KEGG reaction, so a group may be only a fragment of its pathway. Arrows are two-way because the pipeline did not curate directions.

reaction | equation | compartment | EC | gene rule | PMID
D-fructose-1,6-bisphosphate D-glyceraldehyde-3-phosphate-lyase (glycerone-phosphate-forming) | D-fructofuranose 1,6-bisphosphate(4-) <-> D-glyceraldehyde 3-phosphate + glycerone phosphate | intracellular | 4.1.2.13 | PMCN06_1510 or PMCN06_1630 | -
D-glyceraldehyde-3-phosphate:NAD+ oxidoreductase (phosphorylating) | H(+) + NADH(2-) + 3-phosphonato-D-glyceroyl phosphate(4-) <-> D-glyceraldehyde 3-phosphate + NAD(+) + phosphate | intracellular | 1.2.1.12, 1.2.1.13, 1.2.1.59 | PMCN06_0310 | -
D-glyceraldehyde-3-phosphate aldose-ketose-isomerase | glycerone phosphate <-> D-glyceraldehyde 3-phosphate | intracellular | 5.3.1.1 | PMCN06_1978 or PMCN06_2219 | -
Sedoheptulose-7-phosphate:D-glyceraldehyde-3-phosphate glycolaldehyde transferase | sedoheptulose 7-phosphate(2-) + D-glyceraldehyde 3-phosphate <-> D-xylulose 5-phosphate(2-) + D-ribose 5-phosphate | intracellular | 2.2.1.1 | PMCN06_1906 or PMCN06_2221 | -
D-ribose-5-phosphate aldose-ketose-isomerase | D-ribulose 5-phosphate(2-) <-> D-ribose 5-phosphate | intracellular | 5.3.1.20, 5.3.1.6 | PMCN06_2188 or PMCN06_2214 | -
D-Ribulose-5-phosphate 3-epimerase | D-xylulose 5-phosphate(2-) <-> D-ribulose 5-phosphate(2-) | intracellular | 5.1.3.1 | PMCN06_1885 or PMCN06_1945 | -
D-Fructose 6-phosphate:D-glyceraldehyde-3-phosphate glycolaldehyde transferase | D-xylulose 5-phosphate(2-) + D-erythrose 4-phosphate(2-) <-> D-glyceraldehyde 3-phosphate + beta-D-fructofuranose 6-phosphate(2-) | intracellular | 2.2.1.1 | PMCN06_1906 or PMCN06_2221 | -
D-glyceraldehyde-3-phosphate:NADP+ oxidoreductase (phosphorylating) | H(+) + 3-phosphonato-D-glyceroyl phosphate(4-) + NADPH <-> NADP(+) + D-glyceraldehyde 3-phosphate + phosphate | intracellular | 1.2.1.13, 1.2.1.59 | PMCN06_0310 | -
(S)-Malate:NADP+ oxidoreductase(oxaloacetate-decarboxylating) | CO(2) + pyruvate + NADPH <-> NADP(+) + (S)-malate | intracellular | 1.1.1.38, 1.1.1.39, 1.1.1.40, 4.1.1.3 | PMCN06_1308 | -
(S)-malate:NAD+ oxidoreductase | H(+) + NADH(2-) + oxaloacetate <-> NAD(+) + (S)-malate | intracellular | 1.1.1.299, 1.1.1.37, 1.1.1.38 | PMCN06_0580 | -
(S)-malate:NAD+ oxidoreductase (decarboxylating) | NAD(+) + (S)-malate <-> NADH(2-) + CO(2) + pyruvate | intracellular | 1.1.1.38, 1.1.1.39, 1.1.1.40, 4.1.1.3 | PMCN06_1308 | -
ATP:oxaloacetate carboxy-lyase (transphosphorylating;phosphoenolpyruvate-forming) | CO(2) + ADP + phosphoenolpyruvate <-> ATP + oxaloacetate | intracellular | 4.1.1.49 | PMCN06_1804 or PMCN06_0576 | -
phosphate:oxaloacetate carboxy-lyase (adding phosphate;phosphoenolpyruvate-forming) | H(+) + oxaloacetate + phosphate <-> CO(2) + H2O + phosphoenolpyruvate | intracellular | 4.1.1.31 | PMCN06_0576 or PMCN06_1804 | -
(S)-malate:NADP+ oxidoreductase | H(+) + oxaloacetate + NADPH <-> NADP(+) + (S)-malate | intracellular | 1.1.1.299, 1.1.1.82 | PMCN06_0580 | -
L-Aspartate:2-oxoglutarate aminotransferase | oxaloacetate + L-glutamate <-> 2-oxoglutarate + L-aspartate(1-) | intracellular | 2.6.1.1 | PMCN06_1256 | -
L-Alanine:2-oxoglutarate aminotransferase | pyruvate + L-glutamate <-> 2-oxoglutarate + L-alanine zwitterion | intracellular | 2.6.1.2 | PMCN06_1256 | -
D-Fructose-1,6-bisphosphate 1-phosphohydrolase | H2O + D-fructofuranose 1,6-bisphosphate(4-) <-> beta-D-fructofuranose 6-phosphate(2-) + phosphate | intracellular | 3.1.3.11 | PMCN06_0303 or PMCN06_1747 or PMCN06_1238 | -
Sedoheptulose 1,7-bisphosphate D-glyceraldehyde-3-phosphate-lyase | D-erythrose 4-phosphate(2-) + glycerone phosphate <-> sedoheptulose 1,7-bisphosphate(4-) | intracellular | 4.1.2.-, 4.1.2.13 | PMCN06_1510 or PMCN06_1630 | -
ATP:3-phospho-D-glycerate 1-phosphotransferase | 3-phosphonato-D-glyceroyl phosphate(4-) + ADP <-> 3-phospho-D-glycerate + ATP | intracellular | 2.7.2.3 | PMCN06_1511 | -

Genes: PMCN06_1510, PMCN06_1630, PMCN06_0310, PMCN06_1978, PMCN06_2219, PMCN06_0303, PMCN06_1747, PMCN06_1238, PMCN06_1511, PMCN06_1804, PMCN06_0576, PMCN06_0580, PMCN06_1906, PMCN06_2221, PMCN06_2188, PMCN06_2214, PMCN06_1885, PMCN06_1945, PMCN06_1256, PMCN06_1308

Subsystem: Carbon fixation in photosynthetic organisms